Metabolism of xenobiotics by cytochrome P450 in Mycobacterium fragae
Subsystem of 1260918.5 (emmamglass/ProbioticsAndWomensHealth), a genome-scale metabolic model of Mycobacterium fragae. It holds 29 reactions and 17 genes.
The model file names no subsystems; reactions are grouped by the subsystem or pathway that their identifiers have in BiGG, VMH, KEGG or MetaCyc, so a group may be only a fragment of its pathway.
Identifiers like mnv:MNVI_44860 are KEGG genes, often of other species, which seem to stand in for this genome's matching genes.

- Chloral hydrate + NADH + H+ <=> Trichloroethanol + H2O + NAD in the cytosol. Trichloroethanol:NAD+ oxidoreductase (EC 1.1.1.1), encoded by mnv:MNVI_44860 or sma:SAVERM_7169 or mdx:BTO20_12475 or gpo:GPOL_c28920 or pact:CA264_20025 or mnv:MNVI_18740 or mmi:MMAR_2782 or mxe:MYXE_28270 or nfa:NFA_35620 or mxe:MYXE_06840 or mit:OCO_26870 or bpe:BP0777 or mnv:MNVI_18990.
- 2,3-Epoxyaflatoxin B1 + GSH <=> Aflatoxin B1exo-8,9-epoxide-GSH in the cytosol. glutathione-S-transferase (EC 2.5.1.18), encoded by cgc:Cyagr_0204 or bbt:BBta_6889 or abs:AZOBR_p1130155.
- 2,2-Dichlorooxirane + GSH <=> 2-(S-Glutathionyl)acetyl chloride + H+ + Cl- in the cytosol. 1,1-Dichloroethylene-Epoxide:Glutathione S-(Chloroepoxyethyl)Transferase [2-(S-Glutathionyl)Acetyl-Chloride-Forming] (EC 2.5.1.18), encoded by cgc:Cyagr_0204 or bbt:BBta_6889 or abs:AZOBR_p1130155.
- TCE + GSH <=> DCVG + H+ + Cl- in the cytosol. Trichloroethene:Glutathione S-(1,2-Dichlorovinyl)Transferase (EC 2.5.1.18), encoded by cgc:Cyagr_0204 or bbt:BBta_6889 or abs:AZOBR_p1130155.
- GSH + 2-(S-Glutathionyl)acetyl chloride <=> 2-(S-Glutathionyl)acetyl glutathione + H+ + Cl- in the cytosol. 2-(S-Glutathionyl)Acetyl-Chloride:Glutathione 2-(S-Glutathionyl)Acetyltransferase (EC 2.5.1.18), encoded by cgc:Cyagr_0204 or bbt:BBta_6889 or abs:AZOBR_p1130155.
- Chloroacetyl chloride + GSH <=> S-(2-Chloroacetyl)glutathione + H+ + Cl- in the cytosol. Chloroacetyl-Chloride:Glutathione S-Chloroacetyltransferase (EC 2.5.1.18), encoded by cgc:Cyagr_0204 or bbt:BBta_6889 or abs:AZOBR_p1130155.
- 1-Nitronaphthalene-5,6-oxide + GSH <=> 1-Nitro-5-hydroxy-6-glutathionyl-5,6-dihydronaphthalene in the cytosol. 1-Nitro-5-Hydroxy-6-Glutathionyl-5,6-Dihydronaphthalene Glutathione-Lyase (Epoxide-Forming) (EC 2.5.1.18), encoded by cgc:Cyagr_0204 or bbt:BBta_6889 or abs:AZOBR_p1130155.
- 1-Nitronaphthalene-7,8-oxide + GSH <=> 1-Nitro-7-hydroxy-8-glutathionyl-7,8-dihydronaphthalene in the cytosol. 1-Nitro-7-Hydroxy-8-Glutathionyl-7,8-Dihydronaphthalene Glutathione-Lyase (Epoxide-Forming) (EC 2.5.1.18), encoded by cgc:Cyagr_0204 or bbt:BBta_6889 or abs:AZOBR_p1130155.
- Bromobenzene-2,3-oxide + GSH <=> 2,3-Dihydro-2-S-glutathionyl-3-hydroxy bromobenzene in the cytosol. 2,3-Dihydro-2-S-Glutathionyl-3-Hydroxy Bromobenzene Glutathione-Lyase (Epoxide-Forming) (EC 2.5.1.18), encoded by cgc:Cyagr_0204 or bbt:BBta_6889 or abs:AZOBR_p1130155.
- (1S,2R)-Naphthalene epoxide + GSH <=> (1S)-Hydroxy-(2S)-glutathionyl-1,2-dihydronaphthalene in the cytosol. (1S)-Hydroxy-(2S)-Glutathionyl-1,2-Dihydronaphthalene Glutathione-Lyase (Epoxide-Forming) (EC 2.5.1.18), encoded by cgc:Cyagr_0204 or bbt:BBta_6889 or abs:AZOBR_p1130155.
- 2,2-Dichloroacetaldehyde + GSH <=> S-(2,2-Dichloro-1-hydroxy)ethyl glutathione in the cytosol. S-(2,2-Dichloro-1-Hydroxy)Ethyl-Glutathione 2,2-Dichloroacetaldehyde-Lyase (Glutathione-Forming) (EC 2.5.1.18), encoded by cgc:Cyagr_0204 or bbt:BBta_6889 or abs:AZOBR_p1130155.
- Benzo[a]pyrene-4,5-oxide + GSH <=> 4,5-Dihydro-4-hydroxy-5-S-glutathionyl-benzo[a]pyrene in the cytosol. 4,5-Dihydro-4-Hydroxy-5-S-Glutathionyl-Benzo[A]Pyrene Glutathione-Lyase (Epoxide-Forming) (EC 2.5.1.18), encoded by cgc:Cyagr_0204 or bbt:BBta_6889 or abs:AZOBR_p1130155.
- 2-Bromoacetaldehyde + GSH <=> HBr + S-(Formylmethyl)glutathione + H+ in the cytosol. 2-Bromoacetaldehyde:Glutathione S-(Formylmethyl)Transferase (EC 2.5.1.18), encoded by cgc:Cyagr_0204 or bbt:BBta_6889 or abs:AZOBR_p1130155.
- 1,2-Dibromoethane + GSH <=> Glutathione episulfonium ion + H+ + 2 HBr in the cytosol. 1,2-Dibromoethane:Glutathione Ethylenetransferase (EC 2.5.1.18), encoded by cgc:Cyagr_0204 or bbt:BBta_6889 or abs:AZOBR_p1130155.
- GSH + (1S,2R)-Naphthalene epoxide <=> (1R)-Glutathionyl-(2R)-hydroxy-1,2-dihydronaphthalene in the cytosol. (1R)-Glutathionyl-(2R)-Hydroxy-1,2-Dihydronaphthalene Glutathione-Lyase (Epoxide-Forming) (EC 2.5.1.18), encoded by cgc:Cyagr_0204 or bbt:BBta_6889 or abs:AZOBR_p1130155.
- Bromobenzene-3,4-oxide + GSH <=> 3,4-Dihydro-3-hydroxy-4-S-glutathionyl bromobenzene in the cytosol. 3,4-Dihydro-3-Hydroxy-4-S-Glutathionyl Bromobenzene Glutathione-Lyase (Epoxide-Forming) (EC 2.5.1.18), encoded by cgc:Cyagr_0204 or bbt:BBta_6889 or abs:AZOBR_p1130155.
- GSH + 1-Nitronaphthalene-5,6-oxide <=> 1-Nitro-5-glutathionyl-6-hydroxy-5,6-dihydronaphthalene in the cytosol. 1-Nitro-5-Glutathionyl-6-Hydroxy-5,6-Dihydronaphthalene Glutathione-Lyase (Epoxide-Forming) (EC 2.5.1.18), encoded by cgc:Cyagr_0204 or bbt:BBta_6889 or abs:AZOBR_p1130155.
- (1R,2S)-Naphthalene epoxide + GSH <=> (1R)-Hydroxy-(2R)-glutathionyl-1,2-dihydronaphthalene in the cytosol. (1R)-Hydroxy-(2R)-Glutathionyl-1,2-Dihydronaphthalene Glutathione-Lyase (Epoxide-Forming) (EC 2.5.1.18), encoded by cgc:Cyagr_0204 or bbt:BBta_6889 or abs:AZOBR_p1130155.
- GSH + 1-Nitronaphthalene-7,8-oxide <=> 1-Nitro-7-glutathionyl-8-hydroxy-7,8-dihydronaphthalene in the cytosol. 1-Nitro-7-Glutathionyl-8-Hydroxy-7,8-Dihydronaphthalene Glutathione-Lyase (Epoxide-Forming) (EC 2.5.1.18), encoded by cgc:Cyagr_0204 or bbt:BBta_6889 or abs:AZOBR_p1130155.
- H2O + Bromobenzene-3,4-oxide <=> Bromobenzene-3,4-dihydrodiol in the cytosol. bromobenzene-3,4-oxide hydrolase (EC 3.3.2.9), encoded by fal:FRAAL3740.
- H2O + (1R,2S)-Naphthalene epoxide <=> trans-1,2-Dihydronaphthalene-1,2-diol in the cytosol. (1R,2S)-naphthalene 1,2-oxide hydrolase (EC 3.3.2.9), encoded by fal:FRAAL3740.
- H2O + 2,3-Epoxyaflatoxin B1 <=> Aflatoxin B1 diol in the cytosol. epoxide hydrolase (EC 3.3.2.9), encoded by fal:FRAAL3740.
- 1a,11b-Dihydro-4,9-dimethylbenz[a]anthra[3,4-b]oxirene + H2O <=> trans-3,4-Dihydro-3,4-dihydroxy-7,12-dimethylbenz[a]anthracene in the cytosol. microsomal epoxide hydrolase (EC 3.3.2.9), encoded by fal:FRAAL3740.
- H2O + (1S,2R)-Naphthalene epoxide <=> 1,2-Dihydronaphthalene-1,2-diol in the cytosol. (1S,2R)-naphthalene 1,2-oxide hydrolase (EC 3.3.2.9), encoded by fal:FRAAL3740.
- Benzo[a]pyrene-7,8-oxide + H2O <=> Benzo[a]pyrene-cis-7,8-dihydrodiol in the cytosol. benzo[a]pyrene-7,8-oxide hydrolase (EC 3.3.2.9), encoded by fal:FRAAL3740.
- Benzo[a]pyrene-cis-7,8-dihydrodiol + GSH <=> 7,8-Dihydro-7-hydroxy-8-S-glutathionyl-benzo[a]pyrene + H2O in the cytosol. 7,8-dihydro-7-hydroxy-8-S-glutathionyl-benzo[a]pyrene hydrolase (EC 2.5.1.18), encoded by cgc:Cyagr_0204 or bbt:BBta_6889 or abs:AZOBR_p1130155.
- H2O + 1-Nitronaphthalene-5,6-oxide <=> 1,2-Dihydro-5-nitro-1,2-naphthalenediol in the cytosol. 1-nitronaphthalene-5,6-oxide hydrolase (EC 3.3.2.9), encoded by fal:FRAAL3740.
- 7,12-Dimethylbenz[a]anthracene 5,6-oxide + H2O <=> trans-5,6-Dihydro-5,6-dihydroxy-7,12-dimethylbenz[a]anthracene in the cytosol. microsomal epoxide hydrolase (EC 3.3.2.9), encoded by fal:FRAAL3740.
- H2O + Bromobenzene-2,3-oxide <=> Bromobenzene-2,3-dihydrodiol in the cytosol. bromobenzene-2,3-oxide hydrolase (EC 3.3.2.9), encoded by fal:FRAAL3740.

Genes: mnv:MNVI_44860, sma:SAVERM_7169, mdx:BTO20_12475, gpo:GPOL_c28920, pact:CA264_20025, mnv:MNVI_18740, mmi:MMAR_2782, mxe:MYXE_28270, nfa:NFA_35620, mxe:MYXE_06840, mit:OCO_26870, bpe:BP0777, mnv:MNVI_18990, cgc:Cyagr_0204, bbt:BBta_6889, abs:AZOBR_p1130155, fal:FRAAL3740